One subsystem of Bacteroidota (hariszaf/metabolic_toy_model), a genome-scale metabolic model of an organism or community that the file does not name: 6 reactions and 5 genes.
The model file names no subsystems; reactions are grouped by the subsystem or pathway that their identifiers have in BiGG, VMH, KEGG or MetaCyc, so a group may be only a fragment of its pathway.

- 1-deoxy-D-xylulose5-phosphate + 3-Amino-2-oxopropyl phosphate -> 2 H2O + Phosphate + H+ + Pyridoxine phosphate in the cytosol. pyridoxine 5'-phosphate synthase (EC 2.6.99.2), encoded by ENSB:eYdjJTTruc0XBoD.
- O2 + Pyridoxine phosphate -> Pyridoxal phosphate + H2O2 in the cytosol. Pyridoxine 5-phosphate:oxygen oxidoreductase (deaminating) (EC 1.4.3.5), encoded by ENSB:uKns6rmHKOhuSrG.
- H2O + O2 + Pyridoxamine phosphate -> NH3 + Pyridoxal phosphate + H2O2 in the cytosol. Pyridoxamine-5'-phosphate:oxygen oxidoreductase (deaminating) (EC 1.4.3.5), encoded by ENSB:uKns6rmHKOhuSrG.
- NAD + 4-(Phosphonooxy)-threonine <-> NADH + H+ + 2-Amino-3-oxo-4-phosphonooxybutyrate in the cytosol. NAD-dependent threonine 4-phosphate dehydrogenase (EC 1.1.1.262), encoded by ENSB:bLpmrW3BmoIG9_y.
- H2O + 4-(Phosphonooxy)-threonine -> Phosphate + 4-Hydroxy-L-threonine in the cytosol. O-Phospho-4-hydroxy-L-threonine phospho-lyase (adding water) (EC 4.2.3.1), encoded by ENSB:480zeX-KZLF3MY-.
- 2-Oxoglutarate + 4-(Phosphonooxy)-threonine <-> L-Glutamate + 2-Oxo-3-hydroxy-4-phosphobutanoate in the cytosol. O-Phospho-4-hydroxy-L-threonine:2-oxoglutarate aminotransferase (EC 2.6.1.52), encoded by ENSB:8jtYTnXT5VsZFGV.

Genes: ENSB:eYdjJTTruc0XBoD, ENSB:uKns6rmHKOhuSrG, ENSB:bLpmrW3BmoIG9_y, ENSB:480zeX-KZLF3MY-, ENSB:8jtYTnXT5VsZFGV

Subsystem: Vitamin B6 metabolism